# Cardiolipin Biosynthesis CL(20:4(5Z,8Z,11Z,14Z)/18:1(9Z)/22:5(7Z,10Z,13Z,16Z,19Z)/22:5(4Z,7Z,10Z,13Z,16Z)) (SMP0095142, PW096163)

Organism: Rattus norvegicus
Category: Metabolic

## Description
Cardiolipin (CL) is an important component of the inner mitochondrial membrane where it constitutes about 20% of the total lipid composition. It is essential for the optimal function of numerous enzymes that are involved in mitochondrial energy metabolism (Wikipedia). Cardiolipin biosynthesis occurs mainly in the mitochondria, but there also exists an alternative synthesis route for CDP-diacylglycerol that takes place in the endoplasmic reticulum. This second route may supplement this pathway. All membrane-localized enzymes are coloured dark green in the image. First, dihydroxyacetone phosphate (or glycerone phosphate) from glycolysis is used by the cytosolic enzyme glycerol-3-phosphate dehydrogenase [NAD(+)] to synthesize sn-glycerol 3-phosphate. Second, the mitochondrial outer membrane enzyme glycerol-3-phosphate acyltransferase esterifies an acyl-group to the sn-1 position of sn-glycerol 3-phosphate to form 1-acyl-sn-glycerol 3-phosphate (lysophosphatidic acid or LPA). Third, the enzyme 1-acyl-sn-glycerol-3-phosphate acyltransferase converts LPA into phosphatidic acid (PA or 1,2-diacyl-sn-glycerol 3-phosphate) by esterifying an acyl-group to the sn-2 position of the glycerol backbone. PA is then transferred to the inner mitochondrial membrane to continue cardiolipin synthesis. Fourth, magnesium-dependent phosphatidate cytidylyltransferase catalyzes the conversion of PA into CDP-diacylglycerol. Fifth, CDP-diacylglycerol--glycerol-3-phosphate 3-phosphatidyltransferase synthesizes phosphatidylglycerophosphate (PGP). Sixth, phosphatidylglycerophosphatase and protein-tyrosine phosphatase dephosphorylates PGP to form phosphatidylglycerol (PG). Last, cardiolipin synthase catalyzes the synthesis of cardiolipin by transferring a phosphatidyl group from a second CDP-diacylglycerol to PG. It requires a divalent metal cation cofactor.

## Steps
1. NADH + Dihydroxyacetone phosphate + Hydrogen Ion => NAD + Glycerol 3-phosphate; enzyme: Glycerol-3-phosphate dehydrogenase [NAD(+)], cytoplasmic (Gpd1l)
2. Arachidonyl-CoA + Glycerol 3-phosphate => Coenzyme A + LPA(20:4(5Z,8Z,11Z,14Z)/0:0); enzyme: Glycerol-3-phosphate acyltransferase 2, mitochondrial (Gpat2)
3. LPA(20:4(5Z,8Z,11Z,14Z)/0:0) + Oleoyl-CoA => Coenzyme A + PA(20:4(5Z,8Z,11Z,14Z)/18:1(9Z)); enzyme: 1-acylglycerol-3-phosphate O-acyltransferase 1
4. Transport: PA(20:4(5Z,8Z,11Z,14Z)/18:1(9Z)) [Mitochondrial Outer Membrane] => PA(20:4(5Z,8Z,11Z,14Z)/18:1(9Z)) [Mitochondrial Inner Membrane]
5. PA(20:4(5Z,8Z,11Z,14Z)/18:1(9Z)) + Cytidine triphosphate => CDP-DG(20:4(5Z,8Z,11Z,14Z)/18:1(9Z)) + Pyrophosphate; enzyme: Phosphatidate cytidylyltransferase (Cds2); EC 2.7.7.41
6. CDP-DG(20:4(5Z,8Z,11Z,14Z)/18:1(9Z)) + Glycerol 3-phosphate => Cytidine monophosphate + PGP(20:4(5Z,8Z,11Z,14Z)/18:1(9Z)); enzyme: CDP-diacylglycerol--glycerol-3-phosphate 3-phosphatidyltransferase (Pgs1); EC 2.7.8.5
7. Water + PGP(20:4(5Z,8Z,11Z,14Z)/18:1(9Z)) => Phosphate + PG(20:4(5Z,8Z,11Z,14Z)/18:1(9Z)); enzyme: Phosphatidylglycerophosphatase and protein-tyrosine phosphatase 1 (Ptpmt1)
8. CDP-DG(22:5(7Z,10Z,13Z,16Z,19Z)/22:5(4Z,7Z,10Z,13Z,16Z)) + PG(20:4(5Z,8Z,11Z,14Z)/18:1(9Z)) => Cytidine monophosphate + CL(20:4(5Z,8Z,11Z,14Z)/18:1(9Z)/22:5(7Z,10Z,13Z,16Z,19Z)/22:5(4Z,7Z,10Z,13Z,16Z)); enzyme: Cardiolipin synthase (CMP-forming) (Crls1)

## Linked pathways
Glycolysis via Dihydroxyacetone phosphate

## Proteins
Phosphatidate cytidylyltransferase (Cds2, G3V8W2); Phosphatidylglycerophosphatase and protein-tyrosine phosphatase 1 (Ptpmt1, G3V7B6); CDP-diacylglycerol--glycerol-3-phosphate 3-phosphatidyltransferase (Pgs1, D4A5W8); Cardiolipin synthase (CMP-forming) (Crls1, Q5U2V5); Glycerol-3-phosphate dehydrogenase [NAD(+)] (Gpd1l, D3ZAP9); Glycerol-3-phosphate acyltransferase 2, mitochondrial (Gpat2, D3ZI76); 1-acylglycerol-3-phosphate O-acyltransferase 1

## Metabolites
Arachidonyl-CoA; CDP-DG(20:4(5Z,8Z,11Z,14Z)/18:1(9Z)); CDP-DG(22:5(7Z,10Z,13Z,16Z,19Z)/22:5(4Z,7Z,10Z,13Z,16Z)); CL(20:4(5Z,8Z,11Z,14Z)/18:1(9Z)/22:5(7Z,10Z,13Z,16Z,19Z)/22:5(4Z,7Z,10Z,13Z,16Z)); Coenzyme A; Cytidine monophosphate; Cytidine triphosphate; Dihydroxyacetone phosphate; Glycerol 3-phosphate; Hydrogen Ion; LPA(20:4(5Z,8Z,11Z,14Z)/0:0); NAD; NADH; Oleoyl-CoA; PA(20:4(5Z,8Z,11Z,14Z)/18:1(9Z)); PG(20:4(5Z,8Z,11Z,14Z)/18:1(9Z)); PGP(20:4(5Z,8Z,11Z,14Z)/18:1(9Z)); Phosphate; Pyrophosphate; Water